Cardiolipin Biosynthesis CL(8:0/11:0/22:0/i-22:0) (SMP0667705)

Organism: Rattus norvegicus
Category: Metabolite Pathway / Metabolic
Propagated by homology from SMP0226784

Description
Cardiolipin (CL) is an important component of the inner mitochondrial membrane where it constitutes about 20% of the total lipid composition. It is essential for the optimal function of numerous enzymes that are involved in mitochondrial energy metabolism (Wikipedia). Cardiolipin biosynthesis occurs mainly in the mitochondria, but there also exists an alternative synthesis route for CDP-diacylglycerol that takes place in the endoplasmic reticulum. This second route may supplement this pathway. All membrane-localized enzymes are coloured dark green in the image. First, dihydroxyacetone phosphate (or glycerone phosphate) from glycolysis is used by the cytosolic enzyme glycerol-3-phosphate dehydrogenase [NAD(+)] to synthesize sn-glycerol 3-phosphate. Second, the mitochondrial outer membrane enzyme glycerol-3-phosphate acyltransferase esterifies an acyl-group to the sn-1 position of sn-glycerol 3-phosphate to form 1-acyl-sn-glycerol 3-phosphate (lysophosphatidic acid or LPA). Third, the enzyme 1-acyl-sn-glycerol-3-phosphate acyltransferase converts LPA into phosphatidic acid (PA or 1,2-diacyl-sn-glycerol 3-phosphate) by esterifying an acyl-group to the sn-2 position of the glycerol backbone. PA is then transferred to the inner mitochondrial membrane to continue cardiolipin synthesis. Fourth, magnesium-dependent phosphatidate cytidylyltransferase catalyzes the conversion of PA into CDP-diacylglycerol. Fifth, CDP-diacylglycerol--glycerol-3-phosphate 3-phosphatidyltransferase synthesizes phosphatidylglycerophosphate (PGP). Sixth, phosphatidylglycerophosphatase and protein-tyrosine phosphatase dephosphorylates PGP to form phosphatidylglycerol (PG). Last, cardiolipin synthase catalyzes the synthesis of cardiolipin by transferring a phosphatidyl group from a second CDP-diacylglycerol to PG. It requires a divalent metal cation cofactor.

References
PMID 15057822